Saccharomyces cerevisiae S288c (matthiaskoenig/cy3sbml): Pyruvate metabolism
Organism: Saccharomyces cerevisiae S288C
14 reactions and 18 genes.
The model file names no subsystems; reactions are grouped by the subsystem or pathway that their identifiers have in BiGG, VMH, KEGG or MetaCyc, so a group may be only a fragment of its pathway.

reaction | equation | compartment | EC | gene rule | PMID
ACOAH: Acetyl-CoA hydrolase | Acetate + H+ + Coenzyme A -> H2O + Acetyl-CoA | cytosol | 3.1.2.1 | ACH1 | -
ACS: acetyl-CoA synthetase | Acetate + ATP + Coenzyme A -> Diphosphate + Acetyl-CoA + AMP | cytosol | 6.2.1.1 | ACS2 | -
ACSp: R acetyl CoA - synthetase | Acetate + Coenzyme A + ATP -> Acetyl-CoA + AMP + Diphosphate | peroxisome/glyoxysome | 6.2.1.1 | ACS1 | -
ALATA_Lm: R L alanine - transaminase-mitochondrial | L-Alanine + 2-Oxoglutarate <-> Pyruvate + L-Glutamate | mitochondria | 2.6.1.2 | ALT1 | -
ALCD2x: alcohol dehydrogenase (ethanol) | Ethanol + Nicotinamide adenine dinucleotide <-> H+ + Nicotinamide adenine dinucleotide - reduced + Acetaldehyde | cytosol | 1.1.1.1, 1.1.1.71 | ADH1 or ADH5 or SFA1 or ADH2 or ADH4 | -
ALDD2ym: R aldehyde dehydrogenase-acetylaldehyde-NADP- - mitochondrial | Acetaldehyde + Nicotinamide adenine dinucleotide phosphate + H2O -> Nicotinamide adenine dinucleotide phosphate - reduced + 2 H+ + Acetate | mitochondria | 1.2.1.-, 1.2.1.4, 1.2.1.5 | ALD4 | -
ACSm: R acetyl CoA - synthetase | Coenzyme A + ATP + Acetate -> AMP + Acetyl-CoA + Diphosphate | mitochondria | 6.2.1.1 | ACS1 | -
HCITSm: R homocitrate - synthase | 2-Oxoglutarate + H2O + Acetyl-CoA -> Coenzyme A + M 2 Hydroxybutane 1 2 4 tricarboxylate - + H+ | mitochondria | - | - | -
GLYOXm: R hydroxyacylglutathione - hydrolase-mitochondrial | (R)-S-Lactoylglutathione + H2O -> D-Lactate + Reduced glutathione + H+ | mitochondria | 3.1.2.6 | GLO4 | -
D_LACDm: R D lactate - dehydrogenase-mitochondrial | D-Lactate + 2 M Ferricytochrome c - -> 2 M Ferrocytochrome c - + Pyruvate | mitochondria | - | DLD1 | -
HCITSn: R homocitrate - synthase | H2O + Acetyl-CoA + 2-Oxoglutarate -> Coenzyme A + H+ + M 2 Hydroxybutane 1 2 4 tricarboxylate - | nucleus | - | LYS20 or LYS21 | -
ME1m: R malic enzyme-NAD- - mitochondrial | Nicotinamide adenine dinucleotide + L-Malate -> Nicotinamide adenine dinucleotide - reduced + Pyruvate + CO2 | mitochondria | 1.1.1.38, 1.1.1.39 | MAE1 | -
ME2m: R malic enzyme-NADP- - mitochondrial | Nicotinamide adenine dinucleotide phosphate + L-Malate -> Nicotinamide adenine dinucleotide phosphate - reduced + Pyruvate + CO2 | mitochondria | 1.1.1.40 | MAE1 | -
PYRDC: R pyruvate - decarboxylase | Pyruvate + H+ -> CO2 + Acetaldehyde | cytosol | 4.1.1.1 | PDC6 or PDC5 or PDC1 | -